One subsystem of AGORA2 Helicobacter pylori Hp P 4, a genome-scale metabolic model of Helicobacter pylori Hp P 4, version 2.01: 5 reactions and 8 genes.
Reactions are grouped by the subsystem they have in other AGORA2 strains.

- L-arginine + H2O => Ornithine + Urea in the cytoplasm. Arginase (EC 3.5.3.1), encoded by WP_000604431.1 or AYS44_RS00530.
- L-arginine + Glycine <=> guanidinoacetic acid + Ornithine in the cytoplasm. Glycine Amidinotransferase, Cytosolic (EC 2.1.4.1), encoded by WP_001155073.1 or AYS44_RS00285.
- H+ + Ornithine => CO2 + Putrescine in the cytoplasm. Ornithine Decarboxylase (EC 4.1.1.17), encoded by AYS44_RS02390 or WP_000483675.1.
- S-Adenosylmethioninamine + Putrescine => 5-Methylthioadenosine + H+ + Spermidine in the cytoplasm. Spermidine Synthase (EC 2.5.1.16), encoded by AYS44_RS05765 or WP_000265046.1.
- L-Glutamate 5-semialdehyde => 1-Pyrroline-5-carboxylate + H2O + H+ in the cytoplasm. L-Glutamate 5-Semialdehyde Dehydratase (Spontaneous), no gene assigned.

Subsystem: Urea cycle